Fatty acid biosynthesis in an organism or community that the file does not name
Subsystem of Automatically generated from KEGG database (eljungqvist/eciGEL), a genome-scale metabolic model of an organism or community that the file does not name. It holds 118 reactions and 14 genes.

reaction | equation | compartment | EC | gene rule | PMID
Malonyl-CoA:[acyl-carrier-protein] S-malonyltransferase | Malonyl-CoA + Acyl-carrier protein => CoA + Malonyl-[acyl-carrier protein] | cytosol | 2.3.1.39, 2.3.1.85, 2.3.1.86, 2.3.1.- | IB49_16175 | -
Malonyl-CoA:[acyl-carrier-protein] S-malonyltransferase (reversible) | CoA + Malonyl-[acyl-carrier protein] => Malonyl-CoA + Acyl-carrier protein | cytosol | 2.3.1.39, 2.3.1.85, 2.3.1.86, 2.3.1.- | IB49_16175 | -
Acyl-[acyl-carrier-protein]:malonyl-[acyl-carrier-protein] C-acyltransferase (decarboxylating) | H+ + Malonyl-[acyl-carrier protein] + Acetyl-[acyl-carrier protein] => CO2 + Acyl-carrier protein + Acetoacetyl-[acp] | cytosol | 2.3.1.41, 2.3.1.85, 2.3.1.86, 2.3.1.179 | IB49_14345 | -
(3R)-3-hydroxybutanoyl-[acyl-carrier protein]:NADP+ oxidoreductase (reversible) | NADPH + 2 H+ + Acetoacetyl-[acp] => NADP+ + (3R)-3-Hydroxybutanoyl-[acyl-carrier protein] | cytosol | 1.1.1.100, 1.1.1.-, 2.3.1.85, 2.3.1.86 | IB49_16180 | -
(3R)-3-hydroxybutanoyl-[acyl-carrier-protein] hydro-lyase | (3R)-3-Hydroxybutanoyl-[acyl-carrier protein] => H2O + But-2-enoyl-[acyl-carrier protein] | cytosol | 2.3.1.85, 2.3.1.86, 2.3.1.-, 4.2.1.59 | IB49_09195 | -
(3R)-3-hydroxybutanoyl-[acyl-carrier-protein] hydro-lyase (reversible) | H2O + But-2-enoyl-[acyl-carrier protein] => (3R)-3-Hydroxybutanoyl-[acyl-carrier protein] | cytosol | 2.3.1.85, 2.3.1.86, 2.3.1.-, 4.2.1.59 | IB49_09195 | -
(3R)-3-hydroxybutanoyl-[acyl-carrier protein]:NADP+ oxidoreductase | NADP+ + (3R)-3-Hydroxybutanoyl-[acyl-carrier protein] => NADPH + 2 H+ + Acetoacetyl-[acp] | cytosol | 1.1.1.100, 1.1.1.-, 2.3.1.85, 2.3.1.86 | IB49_16180 | -
(3R)-3-hydroxybutanoyl-[acyl-carrier protein]:NADP+ oxidoreductase (reversible) | NADPH + 2 H+ + Acetoacetyl-[acp] => NADP+ + (3R)-3-Hydroxybutanoyl-[acyl-carrier protein] | cytosol | 1.1.1.100, 1.1.1.-, 2.3.1.85, 2.3.1.86 | IB49_05650 | -
(3R)-3-hydroxybutanoyl-[acyl-carrier protein]:NADP+ oxidoreductase | NADP+ + (3R)-3-Hydroxybutanoyl-[acyl-carrier protein] => NADPH + 2 H+ + Acetoacetyl-[acp] | cytosol | 1.1.1.100, 1.1.1.-, 2.3.1.85, 2.3.1.86 | IB49_05650 | -
(3R)-3-hydroxybutanoyl-[acyl-carrier protein]:NADP+ oxidoreductase (reversible) | NADPH + 2 H+ + Acetoacetyl-[acp] => NADP+ + (3R)-3-Hydroxybutanoyl-[acyl-carrier protein] | cytosol | 1.1.1.100, 1.1.1.-, 2.3.1.85, 2.3.1.86 | IB49_05745 | -
(3R)-3-hydroxybutanoyl-[acyl-carrier protein]:NADP+ oxidoreductase | NADP+ + (3R)-3-Hydroxybutanoyl-[acyl-carrier protein] => NADPH + 2 H+ + Acetoacetyl-[acp] | cytosol | 1.1.1.100, 1.1.1.-, 2.3.1.85, 2.3.1.86 | IB49_05745 | -
butyryl-[acp]:NADP+ trans-2-oxidoreductase (reversible) | NADPH + But-2-enoyl-[acyl-carrier protein] => NADP+ + Butyryl-[acp] | cytosol | 1.3.1.10, 1.3.1.39, 1.3.1.104, 1.3.1.- | IB49_12935 | -
butyryl-[acp]:NADP+ trans-2-oxidoreductase | NADP+ + Butyryl-[acp] => NADPH + But-2-enoyl-[acyl-carrier protein] | cytosol | 1.3.1.10, 1.3.1.39, 1.3.1.104, 1.3.1.- | IB49_12935 | -
butyryl-[acp]:NADP+ trans-2-oxidoreductase (reversible) | NADPH + But-2-enoyl-[acyl-carrier protein] => NADP+ + Butyryl-[acp] | cytosol | 1.3.1.10, 1.3.1.39, 1.3.1.104, 1.3.1.- | IB49_14495 | -
butyryl-[acp]:NADP+ trans-2-oxidoreductase | NADP+ + Butyryl-[acp] => NADPH + But-2-enoyl-[acyl-carrier protein] | cytosol | 1.3.1.10, 1.3.1.39, 1.3.1.104, 1.3.1.- | IB49_14495 | -
butyryl-[acyl-carrier protein]:malonyl-[acyl-carrier-protein] C-acyltransferase (decarboxylating) | H+ + Malonyl-[acyl-carrier protein] + Butyryl-[acp] => CO2 + Acyl-carrier protein + 3-Oxohexanoyl-[acp] | cytosol | 2.3.1.41, 2.3.1.85, 2.3.1.86, 2.3.1.179 | IB49_14345 | -
(3R)-3-hydroxyhexanoyl-[acyl-carrier-protein]:NADP+ oxidoreductase (reversible) | NADPH + H+ + 3-Oxohexanoyl-[acp] => NADP+ + (R)-3-Hydroxyhexanoyl-[acp] | cytosol | 1.1.1.100, 1.1.1.-, 2.3.1.85, 2.3.1.86 | IB49_16180 | -
(3R)-3-hydroxyhexanoyl-[acyl-carrier-protein]:NADP+ oxidoreductase | NADP+ + (R)-3-Hydroxyhexanoyl-[acp] => NADPH + H+ + 3-Oxohexanoyl-[acp] | cytosol | 1.1.1.100, 1.1.1.-, 2.3.1.85, 2.3.1.86 | IB49_16180 | -
(3R)-3-hydroxyhexanoyl-[acyl-carrier-protein]:NADP+ oxidoreductase (reversible) | NADPH + H+ + 3-Oxohexanoyl-[acp] => NADP+ + (R)-3-Hydroxyhexanoyl-[acp] | cytosol | 1.1.1.100, 1.1.1.-, 2.3.1.85, 2.3.1.86 | IB49_05650 | -
(3R)-3-hydroxyhexanoyl-[acyl-carrier-protein]:NADP+ oxidoreductase | NADP+ + (R)-3-Hydroxyhexanoyl-[acp] => NADPH + H+ + 3-Oxohexanoyl-[acp] | cytosol | 1.1.1.100, 1.1.1.-, 2.3.1.85, 2.3.1.86 | IB49_05650 | -
(3R)-3-hydroxyhexanoyl-[acyl-carrier-protein]:NADP+ oxidoreductase (reversible) | NADPH + H+ + 3-Oxohexanoyl-[acp] => NADP+ + (R)-3-Hydroxyhexanoyl-[acp] | cytosol | 1.1.1.100, 1.1.1.-, 2.3.1.85, 2.3.1.86 | IB49_05745 | -
(3R)-3-hydroxyhexanoyl-[acyl-carrier-protein]:NADP+ oxidoreductase | NADP+ + (R)-3-Hydroxyhexanoyl-[acp] => NADPH + H+ + 3-Oxohexanoyl-[acp] | cytosol | 1.1.1.100, 1.1.1.-, 2.3.1.85, 2.3.1.86 | IB49_05745 | -
(3R)-3-hydroxybutanoyl-[acyl-carrier-protein] hydro-lyase | (R)-3-Hydroxyhexanoyl-[acp] => H2O + trans-Hex-2-enoyl-[acp] | cytosol | 2.3.1.85, 2.3.1.86, 2.3.1.-, 4.2.1.59 | IB49_09195 | -
(3R)-3-hydroxybutanoyl-[acyl-carrier-protein] hydro-lyase (reversible) | H2O + trans-Hex-2-enoyl-[acp] => (R)-3-Hydroxyhexanoyl-[acp] | cytosol | 2.3.1.85, 2.3.1.86, 2.3.1.-, 4.2.1.59 | IB49_09195 | -
hexanoyl-[acp]:NADP+ trans-2-oxidoreductase (reversible) | NADPH + H+ + trans-Hex-2-enoyl-[acp] => NADP+ + Hexanoyl-[acp] | cytosol | 1.3.1.10, 1.3.1.39, 1.3.1.104, 1.3.1.- | IB49_12935 | -
hexanoyl-[acp]:NADP+ trans-2-oxidoreductase | NADP+ + Hexanoyl-[acp] => NADPH + H+ + trans-Hex-2-enoyl-[acp] | cytosol | 1.3.1.10, 1.3.1.39, 1.3.1.104, 1.3.1.- | IB49_12935 | -
hexanoyl-[acp]:NADP+ trans-2-oxidoreductase (reversible) | NADPH + H+ + trans-Hex-2-enoyl-[acp] => NADP+ + Hexanoyl-[acp] | cytosol | 1.3.1.10, 1.3.1.39, 1.3.1.104, 1.3.1.- | IB49_14495 | -
hexanoyl-[acp]:NADP+ trans-2-oxidoreductase | NADP+ + Hexanoyl-[acp] => NADPH + H+ + trans-Hex-2-enoyl-[acp] | cytosol | 1.3.1.10, 1.3.1.39, 1.3.1.104, 1.3.1.- | IB49_14495 | -
hexanoyl-[acyl-carrier protein]:malonyl-[acyl-carrier-protein] C-acyltransferase (decarboxylating) | H+ + Malonyl-[acyl-carrier protein] + Hexanoyl-[acp] => CO2 + Acyl-carrier protein + 3-Oxooctanoyl-[acp] | cytosol | 2.3.1.41, 2.3.1.85, 2.3.1.86, 2.3.1.179 | IB49_14345 | -
(3R)-3-hydroxyoctanoyl-[acyl-carrier-protein]:NADP+ oxidoreductase (reversible) | NADPH + H+ + 3-Oxooctanoyl-[acp] => NADP+ + (3R)-3-Hydroxyoctanoyl-[acyl-carrier protein] | cytosol | 1.1.1.100, 1.1.1.-, 2.3.1.85, 2.3.1.86 | IB49_16180 | -
(3R)-3-hydroxyoctanoyl-[acyl-carrier-protein]:NADP+ oxidoreductase | NADP+ + (3R)-3-Hydroxyoctanoyl-[acyl-carrier protein] => NADPH + H+ + 3-Oxooctanoyl-[acp] | cytosol | 1.1.1.100, 1.1.1.-, 2.3.1.85, 2.3.1.86 | IB49_16180 | -
(3R)-3-hydroxyoctanoyl-[acyl-carrier-protein]:NADP+ oxidoreductase (reversible) | NADPH + H+ + 3-Oxooctanoyl-[acp] => NADP+ + (3R)-3-Hydroxyoctanoyl-[acyl-carrier protein] | cytosol | 1.1.1.100, 1.1.1.-, 2.3.1.85, 2.3.1.86 | IB49_05650 | -
(3R)-3-hydroxyoctanoyl-[acyl-carrier-protein]:NADP+ oxidoreductase | NADP+ + (3R)-3-Hydroxyoctanoyl-[acyl-carrier protein] => NADPH + H+ + 3-Oxooctanoyl-[acp] | cytosol | 1.1.1.100, 1.1.1.-, 2.3.1.85, 2.3.1.86 | IB49_05650 | -
(3R)-3-hydroxyoctanoyl-[acyl-carrier-protein]:NADP+ oxidoreductase (reversible) | NADPH + H+ + 3-Oxooctanoyl-[acp] => NADP+ + (3R)-3-Hydroxyoctanoyl-[acyl-carrier protein] | cytosol | 1.1.1.100, 1.1.1.-, 2.3.1.85, 2.3.1.86 | IB49_05745 | -
(3R)-3-hydroxyoctanoyl-[acyl-carrier-protein]:NADP+ oxidoreductase | NADP+ + (3R)-3-Hydroxyoctanoyl-[acyl-carrier protein] => NADPH + H+ + 3-Oxooctanoyl-[acp] | cytosol | 1.1.1.100, 1.1.1.-, 2.3.1.85, 2.3.1.86 | IB49_05745 | -
(3R)-3-hydroxyoctanoyl-[acyl-carrier-protein] hydro-lyase | (3R)-3-Hydroxyoctanoyl-[acyl-carrier protein] => H2O + trans-Oct-2-enoyl-[acp] | cytosol | 2.3.1.85, 2.3.1.86, 2.3.1.-, 4.2.1.59 | IB49_09195 | -
(3R)-3-hydroxyoctanoyl-[acyl-carrier-protein] hydro-lyase (reversible) | H2O + trans-Oct-2-enoyl-[acp] => (3R)-3-Hydroxyoctanoyl-[acyl-carrier protein] | cytosol | 2.3.1.85, 2.3.1.86, 2.3.1.-, 4.2.1.59 | IB49_09195 | -
octanoyl-[acp]:NADP+ trans-2-oxidoreductase (reversible) | NADPH + H+ + trans-Oct-2-enoyl-[acp] => NADP+ + Octanoyl-[acp] | cytosol | 1.3.1.10, 1.3.1.39, 1.3.1.104, 1.3.1.- | IB49_12935 | -
octanoyl-[acp]:NADP+ trans-2-oxidoreductase | NADP+ + Octanoyl-[acp] => NADPH + H+ + trans-Oct-2-enoyl-[acp] | cytosol | 1.3.1.10, 1.3.1.39, 1.3.1.104, 1.3.1.- | IB49_12935 | -
octanoyl-[acp]:NADP+ trans-2-oxidoreductase (reversible) | NADPH + H+ + trans-Oct-2-enoyl-[acp] => NADP+ + Octanoyl-[acp] | cytosol | 1.3.1.10, 1.3.1.39, 1.3.1.104, 1.3.1.- | IB49_14495 | -
octanoyl-[acp]:NADP+ trans-2-oxidoreductase | NADP+ + Octanoyl-[acp] => NADPH + H+ + trans-Oct-2-enoyl-[acp] | cytosol | 1.3.1.10, 1.3.1.39, 1.3.1.104, 1.3.1.- | IB49_14495 | -
Octanoyl-[acyl-carrier protein]:malonyl-[acyl-carrier-protein] C-acyltransferase (decarboxylating) | H+ + Malonyl-[acyl-carrier protein] + Octanoyl-[acp] => CO2 + Acyl-carrier protein + 3-Oxodecanoyl-[acp] | cytosol | 2.3.1.41, 2.3.1.85, 2.3.1.86, 2.3.1.179 | IB49_14345 | -
(3R)-3-hydroxydecanoyl-[acyl-carrier-protein]:NADP+ oxidoreductase (reversible) | NADPH + H+ + 3-Oxodecanoyl-[acp] => NADP+ + (3R)-3-Hydroxydecanoyl-[acyl-carrier protein] | cytosol | 1.1.1.100, 1.1.1.-, 2.3.1.85, 2.3.1.86 | IB49_16180 | -
(3R)-3-hydroxydecanoyl-[acyl-carrier-protein]:NADP+ oxidoreductase | NADP+ + (3R)-3-Hydroxydecanoyl-[acyl-carrier protein] => NADPH + H+ + 3-Oxodecanoyl-[acp] | cytosol | 1.1.1.100, 1.1.1.-, 2.3.1.85, 2.3.1.86 | IB49_16180 | -
(3R)-3-hydroxydecanoyl-[acyl-carrier-protein]:NADP+ oxidoreductase (reversible) | NADPH + H+ + 3-Oxodecanoyl-[acp] => NADP+ + (3R)-3-Hydroxydecanoyl-[acyl-carrier protein] | cytosol | 1.1.1.100, 1.1.1.-, 2.3.1.85, 2.3.1.86 | IB49_05650 | -
(3R)-3-hydroxydecanoyl-[acyl-carrier-protein]:NADP+ oxidoreductase | NADP+ + (3R)-3-Hydroxydecanoyl-[acyl-carrier protein] => NADPH + H+ + 3-Oxodecanoyl-[acp] | cytosol | 1.1.1.100, 1.1.1.-, 2.3.1.85, 2.3.1.86 | IB49_05650 | -
(3R)-3-hydroxydecanoyl-[acyl-carrier-protein]:NADP+ oxidoreductase (reversible) | NADPH + H+ + 3-Oxodecanoyl-[acp] => NADP+ + (3R)-3-Hydroxydecanoyl-[acyl-carrier protein] | cytosol | 1.1.1.100, 1.1.1.-, 2.3.1.85, 2.3.1.86 | IB49_05745 | -
(3R)-3-hydroxydecanoyl-[acyl-carrier-protein]:NADP+ oxidoreductase | NADP+ + (3R)-3-Hydroxydecanoyl-[acyl-carrier protein] => NADPH + H+ + 3-Oxodecanoyl-[acp] | cytosol | 1.1.1.100, 1.1.1.-, 2.3.1.85, 2.3.1.86 | IB49_05745 | -
(3R)-3-hydroxydecanoyl-[acyl-carrier-protein] hydro-lyase | (3R)-3-Hydroxydecanoyl-[acyl-carrier protein] => H2O + trans-Dec-2-enoyl-[acp] | cytosol | 2.3.1.85, 2.3.1.86, 2.3.1.-, 4.2.1.59 | IB49_09195 | -
(3R)-3-hydroxydecanoyl-[acyl-carrier-protein] hydro-lyase (reversible) | H2O + trans-Dec-2-enoyl-[acp] => (3R)-3-Hydroxydecanoyl-[acyl-carrier protein] | cytosol | 2.3.1.85, 2.3.1.86, 2.3.1.-, 4.2.1.59 | IB49_09195 | -
decanoyl-[acp]:NADP+ trans-2-oxidoreductase (reversible) | NADPH + H+ + trans-Dec-2-enoyl-[acp] => NADP+ + Decanoyl-[acp] | cytosol | 1.3.1.10, 1.3.1.39, 1.3.1.104, 1.3.1.- | IB49_12935 | -
decanoyl-[acp]:NADP+ trans-2-oxidoreductase | NADP+ + Decanoyl-[acp] => NADPH + H+ + trans-Dec-2-enoyl-[acp] | cytosol | 1.3.1.10, 1.3.1.39, 1.3.1.104, 1.3.1.- | IB49_12935 | -
decanoyl-[acp]:NADP+ trans-2-oxidoreductase (reversible) | NADPH + H+ + trans-Dec-2-enoyl-[acp] => NADP+ + Decanoyl-[acp] | cytosol | 1.3.1.10, 1.3.1.39, 1.3.1.104, 1.3.1.- | IB49_14495 | -
decanoyl-[acp]:NADP+ trans-2-oxidoreductase | NADP+ + Decanoyl-[acp] => NADPH + H+ + trans-Dec-2-enoyl-[acp] | cytosol | 1.3.1.10, 1.3.1.39, 1.3.1.104, 1.3.1.- | IB49_14495 | -
decenoyl-[acyl-carrier-protein] Delta2-trans-Delta3-cis-isomerase | trans-Dec-2-enoyl-[acp] => cis-Dec-3-enoyl-[acp] | cytosol | 5.3.3.14 | IB49_01445 | -
decenoyl-[acyl-carrier-protein] Delta2-trans-Delta3-cis-isomerase (reversible) | cis-Dec-3-enoyl-[acp] => trans-Dec-2-enoyl-[acp] | cytosol | 5.3.3.14 | IB49_01445 | -
Decanoyl-[acyl-carrier protein]:malonyl-[acyl-carrier-protein] C-acyltransferase (decarboxylating) | H+ + Malonyl-[acyl-carrier protein] + Decanoyl-[acp] => CO2 + Acyl-carrier protein + 3-Oxododecanoyl-[acp] | cytosol | 2.3.1.41, 2.3.1.85, 2.3.1.86, 2.3.1.179 | IB49_14345 | -
(3R)-3-hydroxydodecanoyl-[acyl-carrier-protein]:NADP+ oxidoreductase (reversible) | NADPH + H+ + 3-Oxododecanoyl-[acp] => NADP+ + (R)-3-Hydroxydodecanoyl-[acp] | cytosol | 1.1.1.100, 1.1.1.-, 2.3.1.85, 2.3.1.86 | IB49_16180 | -
(3R)-3-hydroxydodecanoyl-[acyl-carrier-protein]:NADP+ oxidoreductase | NADP+ + (R)-3-Hydroxydodecanoyl-[acp] => NADPH + H+ + 3-Oxododecanoyl-[acp] | cytosol | 1.1.1.100, 1.1.1.-, 2.3.1.85, 2.3.1.86 | IB49_16180 | -
(3R)-3-hydroxydodecanoyl-[acyl-carrier-protein]:NADP+ oxidoreductase (reversible) | NADPH + H+ + 3-Oxododecanoyl-[acp] => NADP+ + (R)-3-Hydroxydodecanoyl-[acp] | cytosol | 1.1.1.100, 1.1.1.-, 2.3.1.85, 2.3.1.86 | IB49_05650 | -
(3R)-3-hydroxydodecanoyl-[acyl-carrier-protein]:NADP+ oxidoreductase | NADP+ + (R)-3-Hydroxydodecanoyl-[acp] => NADPH + H+ + 3-Oxododecanoyl-[acp] | cytosol | 1.1.1.100, 1.1.1.-, 2.3.1.85, 2.3.1.86 | IB49_05650 | -
(3R)-3-hydroxydodecanoyl-[acyl-carrier-protein]:NADP+ oxidoreductase (reversible) | NADPH + H+ + 3-Oxododecanoyl-[acp] => NADP+ + (R)-3-Hydroxydodecanoyl-[acp] | cytosol | 1.1.1.100, 1.1.1.-, 2.3.1.85, 2.3.1.86 | IB49_05745 | -
(3R)-3-hydroxydodecanoyl-[acyl-carrier-protein]:NADP+ oxidoreductase | NADP+ + (R)-3-Hydroxydodecanoyl-[acp] => NADPH + H+ + 3-Oxododecanoyl-[acp] | cytosol | 1.1.1.100, 1.1.1.-, 2.3.1.85, 2.3.1.86 | IB49_05745 | -
(3R)-3-hydroxydodecanoyl-[acyl-carrier-protein] hydro-lyase | (R)-3-Hydroxydodecanoyl-[acp] => H2O + trans-Dodec-2-enoyl-[acp] | cytosol | 2.3.1.85, 2.3.1.86, 2.3.1.-, 4.2.1.59 | IB49_09195 | -
dodecanoyl-[acp]:NADP+ trans-2-oxidoreductase (reversible) | NADPH + H+ + trans-Dodec-2-enoyl-[acp] => NADP+ + Dodecanoyl-[acyl-carrier protein] | cytosol | 1.3.1.10, 1.3.1.39, 1.3.1.104, 1.3.1.- | IB49_12935 | -
dodecanoyl-[acp]:NADP+ trans-2-oxidoreductase | NADP+ + Dodecanoyl-[acyl-carrier protein] => NADPH + H+ + trans-Dodec-2-enoyl-[acp] | cytosol | 1.3.1.10, 1.3.1.39, 1.3.1.104, 1.3.1.- | IB49_12935 | -
dodecanoyl-[acp]:NADP+ trans-2-oxidoreductase (reversible) | NADPH + H+ + trans-Dodec-2-enoyl-[acp] => NADP+ + Dodecanoyl-[acyl-carrier protein] | cytosol | 1.3.1.10, 1.3.1.39, 1.3.1.104, 1.3.1.- | IB49_14495 | -
dodecanoyl-[acp]:NADP+ trans-2-oxidoreductase | NADP+ + Dodecanoyl-[acyl-carrier protein] => NADPH + H+ + trans-Dodec-2-enoyl-[acp] | cytosol | 1.3.1.10, 1.3.1.39, 1.3.1.104, 1.3.1.- | IB49_14495 | -
(3R)-3-hydroxydodecanoyl-[acyl-carrier-protein] hydro-lyase (reversible) | H2O + trans-Dodec-2-enoyl-[acp] => (R)-3-Hydroxydodecanoyl-[acp] | cytosol | 2.3.1.85, 2.3.1.86, 2.3.1.-, 4.2.1.59 | IB49_09195 | -
dodecanoyl-[acyl-carrier-protein]:malonyl-[acyl-carrier-protein] C-acyltransferase (decarboxylating) | H+ + Malonyl-[acyl-carrier protein] + Dodecanoyl-[acyl-carrier protein] => CO2 + Acyl-carrier protein + 3-Oxotetradecanoyl-[acp] | cytosol | 2.3.1.41, 2.3.1.85, 2.3.1.86, 2.3.1.179 | IB49_14345 | -
(3R)-3-hydroxytetradecanoyl-[acyl-carrier-protein]:NADP+ oxidoreductase (reversible) | NADPH + 2 H+ + 3-Oxotetradecanoyl-[acp] => NADP+ + (3R)-3-Hydroxytetradecanoyl-[acyl-carrier protein] | cytosol | 1.1.1.100, 1.1.1.-, 2.3.1.85, 2.3.1.86 | IB49_16180 | -
(3R)-3-hydroxytetradecanoyl-[acyl-carrier-protein]:NADP+ oxidoreductase | NADP+ + (3R)-3-Hydroxytetradecanoyl-[acyl-carrier protein] => NADPH + 2 H+ + 3-Oxotetradecanoyl-[acp] | cytosol | 1.1.1.100, 1.1.1.-, 2.3.1.85, 2.3.1.86 | IB49_16180 | -
(3R)-3-hydroxytetradecanoyl-[acyl-carrier-protein]:NADP+ oxidoreductase (reversible) | NADPH + 2 H+ + 3-Oxotetradecanoyl-[acp] => NADP+ + (3R)-3-Hydroxytetradecanoyl-[acyl-carrier protein] | cytosol | 1.1.1.100, 1.1.1.-, 2.3.1.85, 2.3.1.86 | IB49_05650 | -
(3R)-3-hydroxytetradecanoyl-[acyl-carrier-protein]:NADP+ oxidoreductase | NADP+ + (3R)-3-Hydroxytetradecanoyl-[acyl-carrier protein] => NADPH + 2 H+ + 3-Oxotetradecanoyl-[acp] | cytosol | 1.1.1.100, 1.1.1.-, 2.3.1.85, 2.3.1.86 | IB49_05650 | -
(3R)-3-hydroxytetradecanoyl-[acyl-carrier-protein]:NADP+ oxidoreductase (reversible) | NADPH + 2 H+ + 3-Oxotetradecanoyl-[acp] => NADP+ + (3R)-3-Hydroxytetradecanoyl-[acyl-carrier protein] | cytosol | 1.1.1.100, 1.1.1.-, 2.3.1.85, 2.3.1.86 | IB49_05745 | -
(3R)-3-hydroxytetradecanoyl-[acyl-carrier-protein]:NADP+ oxidoreductase | NADP+ + (3R)-3-Hydroxytetradecanoyl-[acyl-carrier protein] => NADPH + 2 H+ + 3-Oxotetradecanoyl-[acp] | cytosol | 1.1.1.100, 1.1.1.-, 2.3.1.85, 2.3.1.86 | IB49_05745 | -
(3R)-3-hydroxytetradecanoyl-[acyl-carrier-protein] hydro-lyase | (3R)-3-Hydroxytetradecanoyl-[acyl-carrier protein] => H2O + H+ + trans-Tetradec-2-enoyl-[acp] | cytosol | 2.3.1.85, 2.3.1.86, 2.3.1.-, 4.2.1.59 | IB49_09195 | -
(3R)-3-hydroxytetradecanoyl-[acyl-carrier-protein] hydro-lyase (reversible) | H2O + H+ + trans-Tetradec-2-enoyl-[acp] => (3R)-3-Hydroxytetradecanoyl-[acyl-carrier protein] | cytosol | 2.3.1.85, 2.3.1.86, 2.3.1.-, 4.2.1.59 | IB49_09195 | -
tetradecanoyl-[acp]:NADP+ trans-2-oxidoreductase (reversible) | NADPH + H+ + trans-Tetradec-2-enoyl-[acp] => NADP+ + Tetradecanoyl-[acp] | cytosol | 1.3.1.10, 1.3.1.39, 1.3.1.104, 1.3.1.- | IB49_12935 | -
tetradecanoyl-[acp]:NADP+ trans-2-oxidoreductase | NADP+ + Tetradecanoyl-[acp] => NADPH + H+ + trans-Tetradec-2-enoyl-[acp] | cytosol | 1.3.1.10, 1.3.1.39, 1.3.1.104, 1.3.1.- | IB49_12935 | -
tetradecanoyl-[acp]:NADP+ trans-2-oxidoreductase (reversible) | NADPH + H+ + trans-Tetradec-2-enoyl-[acp] => NADP+ + Tetradecanoyl-[acp] | cytosol | 1.3.1.10, 1.3.1.39, 1.3.1.104, 1.3.1.- | IB49_14495 | -
tetradecanoyl-[acp]:NADP+ trans-2-oxidoreductase | NADP+ + Tetradecanoyl-[acp] => NADPH + H+ + trans-Tetradec-2-enoyl-[acp] | cytosol | 1.3.1.10, 1.3.1.39, 1.3.1.104, 1.3.1.- | IB49_14495 | -
Tetradecanoyl-[acyl-carrier protein]:malonyl-[acyl-carrier-protein] C-acyltransferase (decarboxylating) | H+ + Malonyl-[acyl-carrier protein] + Tetradecanoyl-[acp] => CO2 + Acyl-carrier protein + 3-Oxohexadecanoyl-[acp] | cytosol | 2.3.1.41, 2.3.1.85, 2.3.1.86, 2.3.1.179 | IB49_14345 | -
(3R)-3-hydroxypalmitoyl-[acyl-carrier-protein]:NADP+ oxidoreductase (reversible) | NADPH + H+ + 3-Oxohexadecanoyl-[acp] => NADP+ + (3R)-3-Hydroxypalmitoyl-[acyl-carrier protein] | cytosol | 1.1.1.100, 1.1.1.-, 2.3.1.85, 2.3.1.86 | IB49_16180 | -
(3R)-3-hydroxypalmitoyl-[acyl-carrier-protein]:NADP+ oxidoreductase | NADP+ + (3R)-3-Hydroxypalmitoyl-[acyl-carrier protein] => NADPH + H+ + 3-Oxohexadecanoyl-[acp] | cytosol | 1.1.1.100, 1.1.1.-, 2.3.1.85, 2.3.1.86 | IB49_16180 | -
(3R)-3-hydroxypalmitoyl-[acyl-carrier-protein]:NADP+ oxidoreductase (reversible) | NADPH + H+ + 3-Oxohexadecanoyl-[acp] => NADP+ + (3R)-3-Hydroxypalmitoyl-[acyl-carrier protein] | cytosol | 1.1.1.100, 1.1.1.-, 2.3.1.85, 2.3.1.86 | IB49_05650 | -
(3R)-3-hydroxypalmitoyl-[acyl-carrier-protein]:NADP+ oxidoreductase | NADP+ + (3R)-3-Hydroxypalmitoyl-[acyl-carrier protein] => NADPH + H+ + 3-Oxohexadecanoyl-[acp] | cytosol | 1.1.1.100, 1.1.1.-, 2.3.1.85, 2.3.1.86 | IB49_05650 | -
(3R)-3-hydroxypalmitoyl-[acyl-carrier-protein]:NADP+ oxidoreductase (reversible) | NADPH + H+ + 3-Oxohexadecanoyl-[acp] => NADP+ + (3R)-3-Hydroxypalmitoyl-[acyl-carrier protein] | cytosol | 1.1.1.100, 1.1.1.-, 2.3.1.85, 2.3.1.86 | IB49_05745 | -
(3R)-3-hydroxypalmitoyl-[acyl-carrier-protein]:NADP+ oxidoreductase | NADP+ + (3R)-3-Hydroxypalmitoyl-[acyl-carrier protein] => NADPH + H+ + 3-Oxohexadecanoyl-[acp] | cytosol | 1.1.1.100, 1.1.1.-, 2.3.1.85, 2.3.1.86 | IB49_05745 | -
(3R)-3-hydroxypalmitoyl-[acyl-carrier-protein] hydro-lyase | (3R)-3-Hydroxypalmitoyl-[acyl-carrier protein] => H2O + trans-Hexadec-2-enoyl-[acp] | cytosol | 2.3.1.85, 2.3.1.86, 2.3.1.-, 4.2.1.59 | IB49_09195 | -
(3R)-3-hydroxypalmitoyl-[acyl-carrier-protein] hydro-lyase (reversible) | H2O + trans-Hexadec-2-enoyl-[acp] => (3R)-3-Hydroxypalmitoyl-[acyl-carrier protein] | cytosol | 2.3.1.85, 2.3.1.86, 2.3.1.-, 4.2.1.59 | IB49_09195 | -
hexadecanoyl-[acp]:NADP+ trans-2-oxidoreductase (reversible) | NADPH + H+ + trans-Hexadec-2-enoyl-[acp] => NADP+ + Hexadecanoyl-[acp] | cytosol | 1.3.1.10, 1.3.1.39, 1.3.1.104, 1.3.1.- | IB49_12935 | -
Oleoyl-[acyl-carrier-protein] hydrolase | H2O + Hexadecanoyl-[acp] => H+ + Acyl-carrier protein + Hexadecanoic acid | cytosol | - | IB49_00680 | -
Oleoyl-[acyl-carrier-protein] hydrolase | H2O + Hexadecanoyl-[acp] => H+ + Acyl-carrier protein + Hexadecanoic acid | cytosol | - | IB49_01350 | -
Oleoyl-[acyl-carrier-protein] hydrolase | H2O + Hexadecanoyl-[acp] => H+ + Acyl-carrier protein + Hexadecanoic acid | cytosol | - | IB49_18150 | -
hexadecanoyl-[acp]:NADP+ trans-2-oxidoreductase | NADP+ + Hexadecanoyl-[acp] => NADPH + H+ + trans-Hexadec-2-enoyl-[acp] | cytosol | 1.3.1.10, 1.3.1.39, 1.3.1.104, 1.3.1.- | IB49_12935 | -
hexadecanoyl-[acp]:NADP+ trans-2-oxidoreductase (reversible) | NADPH + H+ + trans-Hexadec-2-enoyl-[acp] => NADP+ + Hexadecanoyl-[acp] | cytosol | 1.3.1.10, 1.3.1.39, 1.3.1.104, 1.3.1.- | IB49_14495 | -
hexadecanoyl-[acp]:NADP+ trans-2-oxidoreductase | NADP+ + Hexadecanoyl-[acp] => NADPH + H+ + trans-Hexadec-2-enoyl-[acp] | cytosol | 1.3.1.10, 1.3.1.39, 1.3.1.104, 1.3.1.- | IB49_14495 | -
3oxoacyl-acp synthase (c18:0) | H+ + Malonyl-[acyl-carrier protein] + Hexadecanoyl-[acp] => CO2 + Acyl-carrier protein + 3-Oxostearoyl-[acp] | cytosol | 2.3.1.41, 2.3.1.179, 2.3.1.199, 2.3.1.- | IB49_14345 | -
3oxoacyl-acp reductase (c18:0) | NADPH + H+ + 3-Oxostearoyl-[acp] => NADP+ + (R)-3-Hydroxyoctadecanoyl-[acp] | cytosol | 1.1.1.100, 2.3.1.- | IB49_16180 | -
(reversible) | NADP+ + (R)-3-Hydroxyoctadecanoyl-[acp] => NADPH + H+ + 3-Oxostearoyl-[acp] | cytosol | 1.1.1.100, 2.3.1.- | IB49_16180 | -
3oxoacyl-acp reductase (c18:0) | NADPH + H+ + 3-Oxostearoyl-[acp] => NADP+ + (R)-3-Hydroxyoctadecanoyl-[acp] | cytosol | 1.1.1.100, 2.3.1.- | IB49_05650 | -
(reversible) | NADP+ + (R)-3-Hydroxyoctadecanoyl-[acp] => NADPH + H+ + 3-Oxostearoyl-[acp] | cytosol | 1.1.1.100, 2.3.1.- | IB49_05650 | -
3oxoacyl-acp reductase (c18:0) | NADPH + H+ + 3-Oxostearoyl-[acp] => NADP+ + (R)-3-Hydroxyoctadecanoyl-[acp] | cytosol | 1.1.1.100, 2.3.1.- | IB49_05745 | -
(reversible) | NADP+ + (R)-3-Hydroxyoctadecanoyl-[acp] => NADPH + H+ + 3-Oxostearoyl-[acp] | cytosol | 1.1.1.100, 2.3.1.- | IB49_05745 | -
3hydroxyacyl-acp dehydratase (c18:0) | (R)-3-Hydroxyoctadecanoyl-[acp] => H2O + (2E)-Octadecenoyl-[acp] | cytosol | 2.3.1.-, 4.2.1.- | IB49_09195 | -
(reversible) | H2O + (2E)-Octadecenoyl-[acp] => (R)-3-Hydroxyoctadecanoyl-[acp] | cytosol | 2.3.1.-, 4.2.1.- | IB49_09195 | -
octadecanoyl-[acp]:NAD+ trans-2-oxidoreductase | NADH + H+ + (2E)-Octadecenoyl-[acp] => NAD+ + Octadecanoyl-[acyl-carrier protein] | cytosol | 1.3.1.9, 1.3.1.-, 2.3.1.- | IB49_14495 | -
octadecanoyl-[acp]:NAD+ trans-2-oxidoreductase (reversible) | NAD+ + Octadecanoyl-[acyl-carrier protein] => NADH + H+ + (2E)-Octadecenoyl-[acp] | cytosol | 1.3.1.9, 1.3.1.-, 2.3.1.- | IB49_14495 | -
octadecanoyl-[acp]:NAD+ trans-2-oxidoreductase | NADH + H+ + (2E)-Octadecenoyl-[acp] => NAD+ + Octadecanoyl-[acyl-carrier protein] | cytosol | 1.3.1.9, 1.3.1.-, 2.3.1.- | IB49_01360 | -
octadecanoyl-[acp]:NAD+ trans-2-oxidoreductase (reversible) | NAD+ + Octadecanoyl-[acyl-carrier protein] => NADH + H+ + (2E)-Octadecenoyl-[acp] | cytosol | 1.3.1.9, 1.3.1.-, 2.3.1.- | IB49_01360 | -
fatty-acyl-ACP hydrolase | H2O + Octadecanoyl-[acyl-carrier protein] => Acyl-carrier protein + ocdca | cytosol | - | IB49_00680 | -
fatty-acyl-ACP hydrolase | H2O + Octadecanoyl-[acyl-carrier protein] => Acyl-carrier protein + ocdca | cytosol | - | IB49_01350 | -
fatty-acyl-ACP hydrolase | H2O + Octadecanoyl-[acyl-carrier protein] => Acyl-carrier protein + ocdca | cytosol | - | IB49_18150 | -
fatty-acyl-ACP hydrolase | H2O + Tetradecanoyl-[acp] => Acyl-carrier protein + Myristic acid | cytosol | - | IB49_00680 | -
fatty-acyl-ACP hydrolase | H2O + Tetradecanoyl-[acp] => Acyl-carrier protein + Myristic acid | cytosol | - | IB49_01350 | -
fatty-acyl-ACP hydrolase | H2O + Tetradecanoyl-[acp] => Acyl-carrier protein + Myristic acid | cytosol | - | IB49_18150 | -
acetyl-CoA:malonyl-[acyl-carrier protein] C-acetyltransferase (decarboxylating) | Acetyl-CoA + H+ + Malonyl-[acyl-carrier protein] => CoA + CO2 + Acetoacetyl-[acp] | cytosol | 2.3.1.180 | IB49_14340 | -

Genes: IB49_16175, IB49_00680, IB49_01350, IB49_18150, IB49_14345, IB49_09195, IB49_12935, IB49_14495, IB49_16180, IB49_05650, IB49_05745, IB49_01445, IB49_01360, IB49_14340